One subsystem of SRR9206200.asm1 (Gibbons-Lab/2021_microbiome_course_data), a genome-scale metabolic model of an organism or community that the file does not name: 3 reactions and 4 genes.
The model file names no subsystems; reactions are grouped by the subsystem or pathway that their identifiers have in BiGG, VMH, KEGG or MetaCyc, so a group may be only a fragment of its pathway.

1. Acid phosphatase (FMN), EC 3.1.3.102, 3.1.3.2
   FMN C17H19N4O9P + H2O -> Phosphate + Riboflavin C17H20N4O6  (cytosol)
   Genes: k141_22_6 or k141_35_55

2. GTP cyclohydrolase II
   GTP + 3 H2O -> 2 5 Diamino 6 hydroxy 4 5 phosphoribosylamino pyrimidine + Formate + 2 H+ + Diphosphate  (cytosol)
   Genes: k141_66_145

3. Diaminohydroxyphosphoribosylaminopyrimidine deaminase
   2 5 Diamino 6 hydroxy 4 5 phosphoribosylamino pyrimidine + H2O + H+ -> 5-Amino-6-(5'-phosphoribosylamino)uracil + Ammonium  (cytosol)
   Genes: k141_51_35

Subsystem: Riboflavin metabolism